filtered-Reactions.tbl (DriesClose/Validation-PaRMMoSaHN): aromatic biogenic amine degradation (bacteria)
Organism: an organism or community that the file does not name
42 reactions and 6 genes.

1. 2,5-dioxopentanoate:NADP+ 5-oxidoreductase, EC 1.2.1.3, 1.1.1.70
   H2O + NADP + 2,5-Dioxopentanoate <=> 2 H+ + 2-Oxoglutarate + NADPH  (cytosol)
   Genes: KMAKEL_18435 or KMAKEL_18440

2. Acetaldehyde:NAD+ oxidoreductase, EC 1.2.1.3, 1.1.1.70
   H2O + NAD + Acetaldehyde => 2 H+ + NADH + Acetate  (cytosol)
   Genes: KMAKEL_18435 or KMAKEL_18440

3. 3-aminopropanal:NAD+ oxidoreductase, EC 1.2.1.3, 1.1.1.70
   2 H+ + NADH + beta-Alanine <=> H2O + NAD + 3-Aminopropanal  (cytosol)
   Genes: KMAKEL_18435 or KMAKEL_18440

4. D-Glyceraldehyde:NAD+ oxidoreductase, EC 1.2.1.3, 1.1.1.70
   H2O + NAD + D-Glyceraldehyde => 2 H+ + NADH + Glycerate  (cytosol)
   Genes: KMAKEL_18435 or KMAKEL_18440

5. 4-Aminobutyraldehyde:NAD+ oxidoreductase, EC 1.2.1.3, 1.1.1.70
   H2O + NADP + 4-Aminobutanal => 2 H+ + NADPH + GABA  (cytosol)
   Genes: KMAKEL_18435 or KMAKEL_18440

6. Tryptamine:oxygen oxidoreductase(deaminating)(flavin-containing), EC 1.4.3.4, 1.4.3.9
   H2O + O2 + Tryptamine => H2O2 + NH3 + Indoleacetaldehyde  (cytosol)
   Genes: KMAKEL_01480 or KMAKEL_12490 or KMAKEL_17950 or KMAKEL_21460

7. Indole-3-acetaldehyde:NAD+ oxidoreductase, EC 1.2.1.3, 1.1.1.70
   H2O + NAD + Indoleacetaldehyde <=> 2 H+ + NADH + Indoleacetate  (cytosol)
   Genes: KMAKEL_18435 or KMAKEL_18440

8. Tyramine:oxygen oxidoreductase(deaminating)(flavin-containing), EC 1.4.3.4, 1.4.3.9
   H2O + O2 + Tyramine => H2O2 + NH3 + 4-Hydroxyphenylacetaldehyde  (cytosol)
   Genes: KMAKEL_01480 or KMAKEL_12490 or KMAKEL_17950 or KMAKEL_21460

9. Aminoacetone:oxygen oxidoreductase(deaminating)(flavin-containing), EC 1.4.3.4, 1.4.3.9
   H2O + O2 + Aminoacetone => H2O2 + NH3 + 2-Oxopropanal  (cytosol)
   Genes: KMAKEL_01480 or KMAKEL_12490 or KMAKEL_17950 or KMAKEL_21460

10. ALDEHYDE DEHYDROGENASE, EC 1.2.1.3, 1.1.1.70
   H2O + NAD + 2-Oxopropanal => Pyruvate + 2 H+ + NADH  (cytosol)
   Genes: KMAKEL_18435 or KMAKEL_18440

11. 4-[(1R)-2-Amino-1-hydroxyethyl]-1,2-benzenediol:oxygen oxidoreductase(deaminating)(flavin-containing), EC 1.4.3.4, 1.4.3.9
   H2O + O2 + Arterenol => H2O2 + NH3 + 3,4-Dihydroxymandelaldehyde  (cytosol)
   Genes: KMAKEL_01480 or KMAKEL_12490 or KMAKEL_17950 or KMAKEL_21460

12. 3,4-Dihydroxymandelaldehyde:NAD+ oxidoreductase, EC 1.2.1.3, 1.1.1.70
   H2O + NAD + 3,4-Dihydroxymandelaldehyde <=> 2 H+ + NADH + Dihydroxymandelic acid  (cytosol)
   Genes: KMAKEL_18435 or KMAKEL_18440

13. 4-aminobutanal:NAD+ 1-oxidoreductase, EC 1.2.1.3, 1.1.1.70
   H2O + NAD + 4-Aminobutanal => 2 H+ + NADH + GABA  (cytosol)
   Genes: KMAKEL_18435 or KMAKEL_18440

14. Phenethylamine:oxygen oxidoreductase (deaminating), EC 1.4.3.4, 1.4.3.9
   H2O + O2 + Phenethylamine => H2O2 + NH3 + alpha-Tolualdehyde  (cytosol)
   Genes: KMAKEL_01480 or KMAKEL_12490 or KMAKEL_17950 or KMAKEL_21460

15. 5-Hydroxytryptamine:oxygen oxidoreductase(deaminating)(flavin-containing), EC 1.4.3.4, 1.4.3.9
   H2O + O2 + Serotonin => H2O2 + NH3 + 5-Hydroxyindoleacetaldehyde  (cytosol)
   Genes: KMAKEL_01480 or KMAKEL_12490 or KMAKEL_17950 or KMAKEL_21460

16. 5-Hydroxyindoleacetaldehyde:NAD+ oxidoreductase, EC 1.2.1.3, 1.1.1.70
   H2O + NAD + 5-Hydroxyindoleacetaldehyde <=> 2 H+ + NADH + 5-Hydroxyindoleacetate  (cytosol)
   Genes: KMAKEL_18435 or KMAKEL_18440

17. 4-[(1R)-1-Hydroxy-2-(methylamino)ethyl]-1,2-benzenediol:oxygen oxidoreductase(deaminating)(flavin-containing), EC 1.4.3.4, 1.4.3.9
   H2O + O2 + L-Adrenaline => H2O2 + 3,4-Dihydroxymandelaldehyde + Methanamine  (cytosol)
   Genes: KMAKEL_01480 or KMAKEL_12490 or KMAKEL_17950 or KMAKEL_21460

18. 2-Propyn-1-al:NAD+ oxidoreductase, EC 1.2.1.3, 1.1.1.70
   H2O + NAD + 2-Propyn-1-al <=> 2 H+ + NADH + Propynoate  (cytosol)
   Genes: KMAKEL_18435 or KMAKEL_18440

19. D-Glucuronolactone:NAD+ oxidoreductase, EC 1.2.1.3, 1.1.1.70
   2 H2O + NAD + Glucurone => 3 H+ + NADH + D-Glucarate  (cytosol)
   Genes: KMAKEL_18435 or KMAKEL_18440

20. 4-Trimethylammoniobutanal:NAD+ 1-oxidoreductase, EC 1.2.1.3, 1.1.1.70
   H2O + NAD + 4-Trimethylammoniobutanal <=> 2 H+ + NADH + gamma-butyrobetaine  (cytosol)
   Genes: KMAKEL_18435 or KMAKEL_18440

21. (S)-Methylmalonate semialdehyde:NAD+ oxidoreductase, EC 1.2.1.3, 1.1.1.70
   H2O + NAD + 3-Oxo-2-methylpropanoate <=> 2 H+ + NADH + Methylmalonate  (cytosol)
   Genes: KMAKEL_18435 or KMAKEL_18440

22. N-Acetylputrescine:oxygen oxidoreductase(deaminating)(flavin-containing), EC 1.4.3.4, 1.4.3.9
   H2O + O2 + N-Acetylputrescine => H2O2 + NH3 + N4-Acetylaminobutanal  (cytosol)
   Genes: KMAKEL_01480 or KMAKEL_12490 or KMAKEL_17950 or KMAKEL_21460

23. N4-Acetylaminobutanal:NAD+ oxidoreductase, EC 1.2.1.3, 1.1.1.70
   H2O + NAD + N4-Acetylaminobutanal <=> 2 H+ + NADH + 4-Acetamidobutanoate  (cytosol)
   Genes: KMAKEL_18435 or KMAKEL_18440

24. Imidazole acetaldehyde:NAD+ oxidoreductase, EC 1.2.1.3, 1.1.1.70
   H2O + NAD + Imidazole acetaldehyde <=> 2 H+ + NADH + 4-Imidazoleacetate  (cytosol)
   Genes: KMAKEL_18435 or KMAKEL_18440

25. 4-(2-Aminoethyl)-1,2-benzenediol:oxygen oxidoreductase(deaminating)(flavin-containing), EC 1.4.3.4, 1.4.3.9
   H2O + O2 + Dopamine => H2O2 + NH3 + Protocatechuatealdehyde  (cytosol)
   Genes: KMAKEL_01480 or KMAKEL_12490 or KMAKEL_17950 or KMAKEL_21460

26. 3,4-Dihydroxyphenylacetaldehyde:NAD+ oxidoreductase, EC 1.2.1.3, 1.1.1.70
   H2O + NAD + Protocatechuatealdehyde <=> 2 H+ + NADH + Homoprotocatechuate  (cytosol)
   Genes: KMAKEL_18435 or KMAKEL_18440

27. 3alpha,7alpha-Dihydroxy-5beta-cholestan-26-al:NAD+ oxidoreductase, EC 1.2.1.3, 1.1.1.70
   H2O + NAD + 3alpha,7alpha-Dihydroxy-5beta-cholestan-26-al <=> 2 H+ + NADH + 3alpha,7alpha-Dihydroxy-5beta-cholestanate  (cytosol)
   Genes: KMAKEL_18435 or KMAKEL_18440

28. N-Methylhistamine:oxygen oxidoreductase (deaminating) (copper-containing), EC 1.4.3.4, 1.4.3.9
   H2O + O2 + 3-Methylhistamine => H2O2 + NH3 + Methylimidazoleacetaldehyde  (cytosol)
   Genes: KMAKEL_01480 or KMAKEL_12490 or KMAKEL_17950 or KMAKEL_21460

29. 3-Methoxytyramine:oxygen oxidoreductase (deaminating) (copper-containing), EC 1.4.3.4, 1.4.3.9
   H2O + O2 + 3-Methoxytyramine => H2O2 + NH3 + 3-Methoxy-4-hydroxyphenylacetaldehyde  (cytosol)
   Genes: KMAKEL_01480 or KMAKEL_12490 or KMAKEL_17950 or KMAKEL_21460

30. L-Normetanephrine:oxygen oxidoreductase (deaminating) (copper-containing), EC 1.4.3.4, 1.4.3.9
   H2O + O2 + L-Normetanephrine => H2O2 + NH3 + 3-Methoxy-4-hydroxyphenylglycolaldehyde  (cytosol)
   Genes: KMAKEL_01480 or KMAKEL_12490 or KMAKEL_17950 or KMAKEL_21460

31. 3-Methoxy-4-hydroxyphenylglycolaldehyde:NAD+ oxidoreductase, EC 1.2.1.3, 1.1.1.70
   H2O + NAD + 3-Methoxy-4-hydroxyphenylglycolaldehyde <=> 2 H+ + NADH + Vanillylmandelic acid  (cytosol)
   Genes: KMAKEL_18435 or KMAKEL_18440

32. L-Metanephrine:oxygen oxidoreductase (deaminating) (flavin-containing), EC 1.4.3.4, 1.4.3.9
   H2O + O2 + L-Metanephrine => H2O2 + Methanamine + 3-Methoxy-4-hydroxyphenylglycolaldehyde  (cytosol)
   Genes: KMAKEL_01480 or KMAKEL_12490 or KMAKEL_17950 or KMAKEL_21460

33. 3-Hydroxykynurenamine:oxygen oxidoreductase(deaminating)(flavin-containing), EC 1.4.3.4, 1.4.3.9
   O2 + 3-Hydroxykynurenamine => H2O2 + NH3 + Quinoline-4,8-diol  (cytosol)
   Genes: KMAKEL_01480 or KMAKEL_12490 or KMAKEL_17950 or KMAKEL_21460

34. 5-Hydroxykynurenamine:oxygen oxidoreductase(deaminating)(flavin-containing), EC 1.4.3.4, 1.4.3.9
   O2 + 5-Hydroxykynurenamine => H2O2 + NH3 + Quinoline-4,6-diol  (cytosol)
   Genes: KMAKEL_01480 or KMAKEL_12490 or KMAKEL_17950 or KMAKEL_21460

35. Chloroacetaldehyde:NAD+ oxidoreductase, EC 1.2.1.3, 1.1.1.70
   H2O + NAD + 2-Chloroethanal <=> 2 H+ + NADH + Chloroacetic acid  (cytosol)
   Genes: KMAKEL_18435 or KMAKEL_18440

36. Aldehyde:NAD+ oxidoreductase, EC 1.2.1.3, 1.1.1.70
   H2O + NAD + Perillaldehyde <=> 2 H+ + NADH + Perillic acid  (cytosol)
   Genes: KMAKEL_18435 or KMAKEL_18440

37. 1-octanal dehydrogenase (NAD+), EC 1.2.1.3, 1.1.1.70
   H2O + NAD + octanal <=> 2 H+ + NADH + octanoate  (cytosol)
   Genes: KMAKEL_18435 or KMAKEL_18440

38. didemethylcitalopram:oxygen oxidoreductase(deaminating)(flavin-containing), EC 1.4.3.4, 1.4.3.9
   H2O + O2 + Didemethylcitalopram => H2O2 + NH3 + Citalopram aldehyde  (cytosol)
   Genes: KMAKEL_01480 or KMAKEL_12490 or KMAKEL_17950 or KMAKEL_21460

39. Citalopram:oxygen oxidoreductase(deaminating)(flavin-containing), EC 1.4.3.4, 1.4.3.9
   H2O + O2 + Citalopram => H2O2 + Citalopram aldehyde + (CH3)2NH  (cytosol)
   Genes: KMAKEL_01480 or KMAKEL_12490 or KMAKEL_17950 or KMAKEL_21460

40. Demethylcitalopram:oxygen oxidoreductase(deaminating)(flavin-containing), EC 1.4.3.4, 1.4.3.9
   H2O + O2 + Demethylcitalopram => H2O2 + Methanamine + Citalopram aldehyde  (cytosol)
   Genes: KMAKEL_01480 or KMAKEL_12490 or KMAKEL_17950 or KMAKEL_21460

41. aldehyde dehydrogenase, putative / antiquitin, putative, EC 1.2.1.3, 1.1.1.70
   H2O + NADP + Acetaldehyde => 2 H+ + NADPH + Acetate  (cytosol)
   Genes: KMAKEL_18435 or KMAKEL_18440

42. 3-Butyn-1-al:NAD+ oxidoreductase, EC 1.2.1.3, 1.1.1.70
   H2O + NAD + 3-Butyn-1-al <=> 2 H+ + NADH + 3-Butynoate  (cytosol)
   Genes: KMAKEL_18435 or KMAKEL_18440

Genes: KMAKEL_18435, KMAKEL_18440, KMAKEL_01480, KMAKEL_12490, KMAKEL_17950, KMAKEL_21460